Pathway: Phenylalanine metabolism - Brachyspira pilosicoli P43/6/78
KEGG pathway bpip00360
Organism: Brachyspira pilosicoli P43/6/78 (Prokaryotes > Bacteria > Spirochaetota > Brachyspira)
Projected from a reference pathway through KEGG orthologs, so not all of it need apply to this organism.
Only part of this genome's gene assignments is listed here.
Class: Metabolism > Amino acid metabolism

Reactions:
(3S)-3-Hydroxyadipyl-CoA => 3-Oxoadipyl-CoA. (3S)-3-Hydroxyadipyl-CoA + NAD+ <=> 3-Oxoadipyl-CoA + NADH + H+ (R06941, EC 1.1.1.157). Catalysed by 3-hydroxybutyryl-CoA dehydrogenase: BPP43_11635.
Phenylpyruvate <=> L-Phenylalanine. L-Phenylalanine + 2-Oxoglutarate <=> Phenylpyruvate + L-Glutamate (R00694, EC 2.6.1.1, 2.6.1.9). Catalysed by aspartate aminotransferase: BPP43_01730; histidinol-phosphate aminotransferase: BPP43_00120.
